# Microbial metabolism in diverse environments - Salmonella enterica subsp. enterica serovar Paratyphi A ATCC9150 (part 1 of 2)
KEGG pathway spt01120
Organism: Salmonella enterica subsp. enterica serovar Paratyphi A ATCC9150 (Prokaryotes > Bacteria > Enterobacteria > Salmonella)
Genes are placed on KEGG's reference pathway by orthology. The organism may not use every step.
Class: Pathway map

Pentose phosphate pathway (Pentose phosphate cycle) (module M00004, complete in this genome):
1) beta-D-Glucose 6-phosphate <=> D-Glucono-1,5-lactone 6-phosphate. beta-D-Glucose 6-phosphate + NADP+ <=> D-Glucono-1,5-lactone 6-phosphate + NADPH + H+ (R02736, EC 1.1.1.363, 1.1.1.49). Catalysed by glucose-6-phosphate 1-dehydrogenase: zwf (SPA0983). Alternatively: beta-D-Glucose 6-phosphate + NAD+ <=> D-Glucono-1,5-lactone 6-phosphate + NADH + H+ (R10907, EC 1.1.1.363). Catalysed by glucose-6-phosphate 1-dehydrogenase: zwf.
2) D-Glucono-1,5-lactone 6-phosphate <=> 6-Phospho-D-gluconate. D-Glucono-1,5-lactone 6-phosphate + H2O <=> 6-Phospho-D-gluconate (R02035, EC 3.1.1.31). Catalysed by 6-phosphogluconolactonase: ybhE (SPA1967).
3) 6-Phospho-D-gluconate <=> D-Ribulose 5-phosphate. 6-Phospho-D-gluconate + NADP+ <=> D-Ribulose 5-phosphate + CO2 + NADPH + H+ (R01528, EC 1.1.1.44). Catalysed by 6-phosphogluconate dehydrogenase: gnd (SPA0790). Alternatively: 6-Phospho-D-gluconate + NAD+ <=> D-Ribulose 5-phosphate + CO2 + NADH + H+ (R10221, EC 1.1.1.343). Catalysed by 6-phosphogluconate dehydrogenase: gnd.
4) D-Ribulose 5-phosphate <=> D-Xylulose 5-phosphate (R01529, EC 5.1.3.1). Catalysed by ribulose-phosphate 3-epimerase: rpe (SPA3348), SPA3923.
5) From the product of step 3: D-Ribulose 5-phosphate <=> D-Ribose 5-phosphate. D-Ribose 5-phosphate <=> D-Ribulose 5-phosphate (R01056, EC 5.3.1.6). Catalysed by ribose 5-phosphate isomerase A: rpiA (SPA2934).
6) D-Ribose 5-phosphate + D-Xylulose 5-phosphate <=> Sedoheptulose 7-phosphate + D-Glyceraldehyde 3-phosphate. Sedoheptulose 7-phosphate + D-Glyceraldehyde 3-phosphate <=> D-Ribose 5-phosphate + D-Xylulose 5-phosphate (R01641, EC 2.2.1.1). Catalysed by transketolase: tktB (SPA0395), SPA0523, SPA0524, tktA (SPA2947).
7) Sedoheptulose 7-phosphate + D-Glyceraldehyde 3-phosphate <=> D-Erythrose 4-phosphate + D-Fructose 6-phosphate (R08575, EC 2.2.1.2). Catalysed by transaldolase: talB (SPA0007), talA (SPA0396).
8) D-Erythrose 4-phosphate + D-Xylulose 5-phosphate <=> D-Fructose 6-phosphate + D-Glyceraldehyde 3-phosphate. D-Fructose 6-phosphate + D-Glyceraldehyde 3-phosphate <=> D-Erythrose 4-phosphate + D-Xylulose 5-phosphate (R01067, EC 2.2.1.1). Catalysed by transketolase: tktB, SPA0523, SPA0524, tktA.
9) D-Fructose 6-phosphate <=> alpha-D-Glucose 6-phosphate. alpha-D-Glucose 6-phosphate <=> D-Fructose 6-phosphate (R13199, EC 5.3.1.9). Catalysed by glucose-6-phosphate isomerase: pgi (SPA4038).
10) alpha-D-Glucose 6-phosphate <=> beta-D-Glucose 6-phosphate (R02739, EC 5.1.3.15, 5.3.1.9). Catalysed by glucose-6-phosphate 1-epimerase: yeaD (SPA1555); glucose-6-phosphate isomerase: pgi.

Lysine degradation, bacteria, L-lysine => succinate (module M00956, complete in this genome):
1) L-Lysine <=> Cadaverine. L-Lysine <=> Cadaverine + CO2 (R00462, EC 4.1.1.18). Catalysed by lysine decarboxylase: ldcC (SPA0241), cadA (SPA0307).
2) Cadaverine <=> 5-Aminopentanal. Cadaverine + 2-Oxoglutarate <=> 5-Aminopentanal + L-Glutamate (R12214, EC 2.6.1.82). Catalysed by putrescine aminotransferase: oat (SPA3086).
3) 5-Aminopentanal <=> 5-Aminopentanoate. 5-Aminopentanal + NAD+ + H2O <=> 5-Aminopentanoate + NADH + H+ (R12215, EC 1.2.1.19). Catalysed by aminobutyraldehyde dehydrogenase: ydcW (SPA1271).
4) 5-Aminopentanoate <=> 5-Oxopentanoate. 5-Aminopentanoate + 2-Oxoglutarate <=> 5-Oxopentanoate + L-Glutamate (R02274, EC 2.6.1.48). Catalysed by 4-aminobutyrate aminotransferase / (S)-3-amino-2-methylpropionate transaminase / 5-aminovalerate transaminase: gabT (SPA2649).
5) 5-Oxopentanoate <=> Glutarate. 5-Oxopentanoate + NAD+ + H2O <=> Glutarate + NADH + H+ (R02401, EC 1.2.1.20). Catalysed by succinate-semialdehyde dehydrogenase / glutarate-semialdehyde dehydrogenase: gabD (SPA2648), SPA4340.
6) Glutarate + 2-Oxoglutarate <=> (S)-2-Hydroxyglutarate + Succinate. Glutarate + 2-Oxoglutarate + Oxygen <=> (S)-2-Hydroxyglutarate + Succinate + CO2 (R12216, EC 1.14.11.64). Catalysed by glutarate dioxygenase: SPA2646.
7) (S)-2-Hydroxyglutarate <=> 2-Oxoglutarate. (S)-2-Hydroxyglutarate + Quinone <=> 2-Oxoglutarate + Hydroquinone (R12217, EC 1.1.5.13). Catalysed by (S)-2-hydroxyglutarate dehydrogenase: ygaF (SPA2647).

Ascorbate degradation, ascorbate => D-xylulose-5P (module M00550, complete in this genome):
1) Ascorbate <=> L-Ascorbate 6-phosphate. Protein N(pi)-phospho-L-histidine + Ascorbate <=> Protein histidine + L-Ascorbate 6-phosphate (R07671, EC 2.7.1.194). Catalysed by ascorbate PTS system EIIA or EIIAB component: SPA0520, sgaA (SPA4202); ascorbate PTS system EIIB component: SPA0521, SPA1877, sgaB (SPA4201); ascorbate PTS system EIIC component: SPA0522, SPA1878, sgaT (SPA4200).
2) L-Ascorbate 6-phosphate <=> 3-Dehydro-L-gulonate 6-phosphate. L-Ascorbate 6-phosphate + H2O <=> 3-Dehydro-L-gulonate 6-phosphate (R07677, EC 3.1.1.-). Catalysed by L-ascorbate 6-phosphate lactonase: yjfR (SPA4199).
3) 3-Dehydro-L-gulonate 6-phosphate <=> L-Xylulose 5-phosphate. 3-Dehydro-L-gulonate 6-phosphate + H+ <=> L-Xylulose 5-phosphate + CO2 (R07125, EC 4.1.1.85). Catalysed by 3-dehydro-L-gulonate-6-phosphate decarboxylase: yiaQ (SPA3526), sgaH (SPA4203).
4) L-Xylulose 5-phosphate <=> L-Ribulose 5-phosphate. L-Ribulose 5-phosphate <=> L-Xylulose 5-phosphate (R03244, EC 5.1.3.22). Catalysed by L-ribulose-5-phosphate 3-epimerase: yiaR (SPA3527), sgaU (SPA4204).
5) L-Ribulose 5-phosphate <=> D-Xylulose 5-phosphate (R05850, EC 5.1.3.4). Catalysed by L-ribulose-5-phosphate 4-epimerase: araD (SPA0103), yiaS (SPA3528), sgaE (SPA4205).

Methylcitrate cycle (module M00982, complete in this genome):
1) Oxaloacetate + Propanoyl-CoA <=> 2-Methylcitrate. 2-Methylcitrate + CoA <=> Propanoyl-CoA + Oxaloacetate + H2O (R00931, EC 2.3.3.5). Catalysed by 2-methylcitrate synthase: prpC (SPA2354).
2) 2-Methylcitrate <=> 2-Methyl-trans-aconitate. Reaction R11263. No gene is listed for this step.
3) 2-Methyl-trans-aconitate <=> (Z)-But-2-ene-1,2,3-tricarboxylate. Reaction R11264. No gene is listed for this step.
- Alternative to steps 2-3: 2-Methylcitrate <=> (Z)-But-2-ene-1,2,3-tricarboxylate. 2-Methylcitrate <=> (Z)-But-2-ene-1,2,3-tricarboxylate + H2O (R04424, EC 4.2.1.79). Catalysed by 2-methylcitrate dehydratase: prpD (SPA2353).
4) (Z)-But-2-ene-1,2,3-tricarboxylate <=> (2S,3R)-3-Hydroxybutane-1,2,3-tricarboxylate. (2S,3R)-3-Hydroxybutane-1,2,3-tricarboxylate <=> (Z)-But-2-ene-1,2,3-tricarboxylate + H2O (R04425, EC 4.2.1.99). Catalysed by aconitate hydratase 2 / 2-methylisocitrate dehydratase: acnB (SPA0162); aconitate hydratase A / 2-methylisocitrate dehydratase: acnA (SPA1164).
5) (2S,3R)-3-Hydroxybutane-1,2,3-tricarboxylate <=> Succinate. (2S,3R)-3-Hydroxybutane-1,2,3-tricarboxylate <=> Pyruvate + Succinate (R00409, EC 4.1.3.30). Catalysed by isocitrate/methylisocitrate lyase: aceA (SPA4022); methylisocitrate lyase: prpB (SPA2355).
6) Succinate <=> Fumarate. Quinone + Succinate <=> Hydroquinone + Fumarate (R02164, EC 1.3.5.1). Catalysed by succinate dehydrogenase flavoprotein subunit: sdhA (SPA2009); succinate dehydrogenase iron-sulfur subunit: sdhB (SPA2008); succinate dehydrogenase cytochrome b subunit: sdhC (SPA2011); succinate dehydrogenase membrane anchor subunit: sdhD (SPA2010); succinate dehydrogenase flavoprotein subunit: frdA (SPA4160); succinate dehydrogenase iron-sulfur subunit: frdB (SPA4159); succinate dehydrogenase subunit C: frdC (SPA4158); succinate dehydrogenase subunit D: frdD (SPA4157).
7) Fumarate <=> (S)-Malate. (S)-Malate <=> Fumarate + H2O (R01082, EC 4.2.1.2). Catalysed by fumarate hydratase D: ydhZ (SPA1465); fumarate hydratase, class I: fumA (SPA1387), fumB (SPA4118); fumarate hydratase, class II: fumC (SPA1386).
8) (S)-Malate <=> Oxaloacetate. (S)-Malate + NAD+ <=> Oxaloacetate + NADH + H+ (R00342, EC 1.1.1.37). Catalysed by malate dehydrogenase: mdh (SPA3226).

Entner-Doudoroff pathway, glucose-6P => glyceraldehyde-3P + pyruvate (module M00008, complete in this genome):
1) beta-D-Glucose 6-phosphate <=> D-Glucono-1,5-lactone 6-phosphate. Reaction R02736 (zwf), as in step 1 of module M00004.
2) D-Glucono-1,5-lactone 6-phosphate <=> 6-Phospho-D-gluconate. Reaction R02035 (ybhE), as in step 2 of module M00004.
3) 6-Phospho-D-gluconate <=> 2-Dehydro-3-deoxy-6-phospho-D-gluconate. 6-Phospho-D-gluconate <=> 2-Dehydro-3-deoxy-6-phospho-D-gluconate + H2O (R02036, EC 4.2.1.12). Catalysed by phosphogluconate dehydratase: edd (SPA0984).
4) 2-Dehydro-3-deoxy-6-phospho-D-gluconate <=> D-Glyceraldehyde 3-phosphate + Pyruvate (R05605, EC 4.1.2.14). Catalysed by 2-dehydro-3-deoxyphosphogluconate aldolase / (4S)-4-hydroxy-2-oxoglutarate aldolase: eda (SPA0985); 2-dehydro-3-deoxy-phosphogluconate aldolase: SPA3617.

Assimilatory sulfate reduction, sulfate => H2S (module M00176, complete in this genome):
1) Sulfate <=> Adenylyl sulfate. ATP + Sulfate <=> Diphosphate + Adenylyl sulfate (R00529, EC 2.7.7.4). Catalysed by sulfate adenylyltransferase subunit 1: cysN (SPA2790); sulfate adenylyltransferase subunit 2: cysD (SPA2791).
2) Adenylyl sulfate <=> 3'-Phosphoadenylyl sulfate. ATP + Adenylyl sulfate <=> ADP + 3'-Phosphoadenylyl sulfate (R00509, EC 2.7.1.25). Catalysed by adenylylsulfate kinase: cysC (SPA2789).
3) 3'-Phosphoadenylyl sulfate <=> Sulfite. Thioredoxin + 3'-Phosphoadenylyl sulfate <=> Thioredoxin disulfide + Sulfite + Adenosine 3',5'-bisphosphate (R02021, EC 1.8.4.8). Catalysed by phosphoadenosine phosphosulfate reductase: cysH (SPA2802).
4) Sulfite <=> Hydrogen sulfide. Hydrogen sulfide + 3 NADP+ + 3 H2O <=> Sulfite + 3 NADPH + 3 H+ (R00858, EC 1.8.1.2). Catalysed by sulfite reductase (NADPH) flavoprotein alpha-component: cysJ (SPA2804); sulfite reductase (NADPH) hemoprotein beta-component: cysI (SPA2803); anaerobic sulfite reductase subunit C: asrC (SPA0316); anaerobic sulfite reductase subunit A: asrA (SPA0318); anaerobic sulfite reductase subunit B: asrB (SPA0317).

Dissimilatory nitrate reduction, nitrate => ammonia (module M00530, complete in this genome):
1) Nitrate => Nitrite. Nitrite + Acceptor + H2O <=> Nitrate + Reduced acceptor (R00798, EC 1.7.99.-). Catalysed by nitrate reductase / nitrite oxidoreductase, alpha subunit: narG (SPA1109), narZ (SPA1291); nitrate reductase / nitrite oxidoreductase, beta subunit: narH (SPA1110), narY (SPA1290); nitrate reductase gamma subunit: narI (SPA1112), narV (SPA1288); nitrate reductase (cytochrome): napA (SPA0605); nitrate reductase (cytochrome), electron transfer subunit: napB (SPA0608). Alternatively: Nitrate + Hydroquinone <=> Nitrite + Quinone + H2O (R09497, EC 1.7.5.1). Catalysed by nitrate reductase / nitrite oxidoreductase, alpha subunit: narG, narZ; nitrate reductase / nitrite oxidoreductase, beta subunit: narH, narY; nitrate reductase gamma subunit: narI, narV. Alternatively: 2 Ferrocytochrome + Nitrate <=> 2 Ferricytochrome + Nitrite + H2O (R03071, EC 1.9.6.1). Catalysed by nitrate reductase (cytochrome): napA.
2) Nitrite <=> Ammonia. Ammonia + 3 NAD+ + 2 H2O <=> Nitrite + 3 NADH + 3 H+ (R00787, EC 1.7.1.15). Catalysed by nitrite reductase (NADH) large subunit: nirB (SPA3340); nitrite reductase (NADH) small subunit: nirD (SPA3341). Alternatively: Ammonia + 2 H2O + 6 Ferricytochrome c <=> Nitrite + 6 Ferrocytochrome c + 6 H+ (R05712, EC 1.7.2.2). Catalysed by nitrite reductase (cytochrome c-552): nrfA (SPA4094).

Phosphate acetyltransferase-acetate kinase pathway, acetyl-CoA => acetate (module M00579, complete in this genome):
1) Acetyl-CoA <=> Acetyl phosphate. Acetyl-CoA + Orthophosphate <=> CoA + Acetyl phosphate (R00230, EC 2.3.1.8). Catalysed by phosphate acetyltransferase: pta (SPA0526).
2) Acetyl phosphate <=> Acetate. ATP + Acetate <=> ADP + Acetyl phosphate (R00315, EC 2.7.2.1). Catalysed by acetate kinase: ackA (SPA0527).

Reductive pentose phosphate cycle (Calvin cycle) (module M00165, partly present):
1) CO2 + D-Ribulose 1,5-bisphosphate <=> 3-Phospho-D-glycerate. Reaction R00024. No gene is listed for this step.
2) 3-Phospho-D-glycerate <=> 3-Phospho-D-glyceroyl phosphate. ATP + 3-Phospho-D-glycerate <=> ADP + 3-Phospho-D-glyceroyl phosphate (R01512, EC 2.7.2.3). Catalysed by phosphoglycerate kinase: pgk (SPA2940).
3) 3-Phospho-D-glyceroyl phosphate <=> D-Glyceraldehyde 3-phosphate. D-Glyceraldehyde 3-phosphate + Orthophosphate + NAD+ <=> 3-Phospho-D-glyceroyl phosphate + NADH + H+ (R01061, EC 1.2.1.12). Catalysed by glyceraldehyde 3-phosphate dehydrogenase (phosphorylating): gapA (SPA1554).
4) D-Glyceraldehyde 3-phosphate <=> Glycerone phosphate (R01015, EC 5.3.1.1). Catalysed by triosephosphate isomerase (TIM): tpiA (SPA3924).
5) D-Glyceraldehyde 3-phosphate + Glycerone phosphate <=> D-Fructose 1,6-bisphosphate. D-Fructose 1,6-bisphosphate <=> Glycerone phosphate + D-Glyceraldehyde 3-phosphate (R01068, EC 4.1.2.13). Catalysed by fructose-bisphosphate aldolase, class II: fba (SPA2939); fructose-bisphosphate aldolase, class I: fbaB (SPA0711).
6) D-Fructose 1,6-bisphosphate <=> D-Fructose 6-phosphate. D-Fructose 1,6-bisphosphate + H2O <=> D-Fructose 6-phosphate + Orthophosphate (R00762, EC 3.1.3.11). Catalysed by fructose-1,6-bisphosphatase II: glpX (SPA3928); fructose-1,6-bisphosphatase I: fbp (SPA4235).
7) D-Fructose 6-phosphate + D-Glyceraldehyde 3-phosphate <=> D-Erythrose 4-phosphate + D-Xylulose 5-phosphate. Reaction R01067 (tktB, SPA0523, SPA0524, tktA), as in step 8 of module M00004.
8) D-Erythrose 4-phosphate + Glycerone phosphate <=> Sedoheptulose 1,7-bisphosphate. Sedoheptulose 1,7-bisphosphate <=> Glycerone phosphate + D-Erythrose 4-phosphate (R01829, EC 4.1.2.13). Catalysed by fructose-bisphosphate aldolase, class II: fba; fructose-bisphosphate aldolase, class I: fbaB.
9) From the product of step 7: D-Erythrose 4-phosphate + D-Fructose 6-phosphate <=> Sedoheptulose 7-phosphate + D-Glyceraldehyde 3-phosphate. Reaction R08575 (talB, talA), as in step 7 of module M00004.
10) From the product of step 8: Sedoheptulose 1,7-bisphosphate <=> Sedoheptulose 7-phosphate. Reaction R01845. No gene is listed for this step.
11) Sedoheptulose 7-phosphate + D-Glyceraldehyde 3-phosphate <=> D-Ribose 5-phosphate + D-Xylulose 5-phosphate. Reaction R01641 (tktB, SPA0523, SPA0524, tktA), as in step 6 of module M00004.
12) D-Ribose 5-phosphate <=> D-Ribulose 5-phosphate. Reaction R01056 (rpiA), as in step 5 of module M00004.
13) From the product of step 11: D-Xylulose 5-phosphate <=> D-Ribulose 5-phosphate. Reaction R01529 (rpe, SPA3923), as in step 4 of module M00004.
14) D-Ribulose 5-phosphate <=> D-Ribulose 1,5-bisphosphate. ATP + D-Ribulose 5-phosphate <=> ADP + D-Ribulose 1,5-bisphosphate (R01523, EC 2.7.1.19). Catalysed by phosphoribulokinase: prkB (SPA3330).

Reductive citrate cycle (Arnon-Buchanan cycle) (module M00173, partly present):
1) Acetyl-CoA <=> Pyruvate. 2 Reduced ferredoxin + Acetyl-CoA + CO2 + 2 H+ <=> 2 Oxidized ferredoxin + Pyruvate + CoA (R01196, EC 1.2.7.1). Catalysed by pyruvate-ferredoxin/flavodoxin oxidoreductase: nifJ (SPA1236). Alternatively: Pyruvate + CoA + Oxidized flavodoxin <=> Acetyl-CoA + CO2 + Reduced flavodoxin (R10866, EC 1.2.8.1). Catalysed by pyruvate-ferredoxin/flavodoxin oxidoreductase: nifJ.
2) Pyruvate <=> Phosphoenolpyruvate. ATP + Pyruvate + H2O <=> AMP + Phosphoenolpyruvate + Orthophosphate (R00199, EC 2.7.9.2). Catalysed by pyruvate, water dikinase: ppsA (SPA1494).
3) Phosphoenolpyruvate <=> Oxaloacetate. Orthophosphate + Oxaloacetate <=> H2O + Phosphoenolpyruvate + CO2 (R00345, EC 4.1.1.31). Catalysed by phosphoenolpyruvate carboxylase: ppc (SPA3957).
4) Oxaloacetate <=> (S)-Malate. Reaction R00342 (mdh), as in step 8 of module M00982.
5) (S)-Malate <=> Fumarate. Reaction R01082 (ydhZ, fumA, fumB, fumC), as in step 7 of module M00982.
6) Fumarate <=> Succinate. Reaction R02164 (sdhA, sdhB, sdhC, sdhD, frdA, frdB, frdC, frdD), as in step 6 of module M00982.
7) Succinate <=> Succinyl-CoA. ATP + Succinate + CoA <=> ADP + Orthophosphate + Succinyl-CoA (R00405, EC 6.2.1.5). Catalysed by succinyl-CoA synthetase alpha subunit: sucD (SPA2004); succinyl-CoA synthetase beta subunit: sucC (SPA2005).
8) Succinyl-CoA <=> 2-Oxoglutarate. Reaction R01197. No gene is listed for this step.
9) 2-Oxoglutarate <=> Isocitrate. Isocitrate + NADP+ <=> 2-Oxoglutarate + CO2 + NADPH + H+ (R00267, EC 1.1.1.42). Catalysed by isocitrate dehydrogenase: icdA (SPA1612).
10) Isocitrate <=> cis-Aconitate. Isocitrate <=> cis-Aconitate + H2O (R01900, EC 4.2.1.3). Catalysed by aconitate hydratase 2 / 2-methylisocitrate dehydratase: acnB; aconitate hydratase A / 2-methylisocitrate dehydratase: acnA.
11) cis-Aconitate <=> Citrate. Citrate <=> cis-Aconitate + H2O (R01325, EC 4.2.1.3). Catalysed by aconitate hydratase 2 / 2-methylisocitrate dehydratase: acnB; aconitate hydratase A / 2-methylisocitrate dehydratase: acnA.
12) Citrate <=> (3S)-Citryl-CoA. Reaction R01322. No gene is listed for this step.
13) (3S)-Citryl-CoA <=> Oxaloacetate + Acetyl-CoA. Reaction R00354. No gene is listed for this step.

Lysine degradation, bacteria, L-lysine => glutarate => succinate/acetyl-CoA (module M00957, partly present):
1) L-Lysine <=> 5-Aminopentanamide. Reaction R00449. No gene is listed for this step.
2) 5-Aminopentanamide <=> 5-Aminopentanoate. Reaction R02273. No gene is listed for this step.
3) 5-Aminopentanoate <=> 5-Oxopentanoate. Reaction R02274 (gabT), as in step 4 of module M00956.
4) 5-Oxopentanoate <=> Glutarate. Reaction R02401 (gabD, SPA4340), as in step 5 of module M00956.
5) Glutarate + 2-Oxoglutarate <=> (S)-2-Hydroxyglutarate + Succinate. Reaction R12216 (SPA2646), as in step 6 of module M00956.
6) (S)-2-Hydroxyglutarate <=> 2-Oxoglutarate. Reaction R12217 (ygaF), as in step 7 of module M00956.
7) From the product of step 4: Glutarate <=> Glutaryl-CoA. Reaction R13035. No gene is listed for this step.
8) Glutaryl-CoA <=> Crotonoyl-CoA. Reaction R02488. No gene is listed for this step.
9) Crotonoyl-CoA <=> (S)-3-Hydroxybutanoyl-CoA. (S)-3-Hydroxybutanoyl-CoA <=> Crotonoyl-CoA + H2O (R03026, EC 4.2.1.17). Catalysed by 3-hydroxyacyl-CoA dehydrogenase / enoyl-CoA hydratase / 3-hydroxybutyryl-CoA epimerase: yfcX (SPA0476); 3-hydroxyacyl-CoA dehydrogenase / enoyl-CoA hydratase / 3-hydroxybutyryl-CoA epimerase / enoyl-CoA isomerase: fadB (SPA3823).
10) (S)-3-Hydroxybutanoyl-CoA <=> Acetoacetyl-CoA. (S)-3-Hydroxybutanoyl-CoA + NAD+ <=> Acetoacetyl-CoA + NADH + H+ (R01975, EC 1.1.1.35). Catalysed by 3-hydroxyacyl-CoA dehydrogenase / enoyl-CoA hydratase / 3-hydroxybutyryl-CoA epimerase: yfcX; 3-hydroxyacyl-CoA dehydrogenase / enoyl-CoA hydratase / 3-hydroxybutyryl-CoA epimerase / enoyl-CoA isomerase: fadB.
11) Acetoacetyl-CoA <=> Acetyl-CoA. 2 Acetyl-CoA <=> CoA + Acetoacetyl-CoA (R00238, EC 2.3.1.16, 2.3.1.9). Catalysed by acetyl-CoA C-acetyltransferase: yqeF (SPA2886); acetyl-CoA acyltransferase: yfcY (SPA0475), fadA (SPA3822).

Galacturonate degradation, bacteria, galacturonate => pyruvate + glyceraldehyde-3P (module M00631, partly present):
1) D-Galacturonate <=> D-Tagaturonate (R01983, EC 5.3.1.12). Catalysed by glucuronate isomerase: uxaC (SPA3005).
2) D-Tagaturonate <=> D-Altronate. Reaction R02555. No gene is listed for this step.
3) D-Altronate <=> 2-Dehydro-3-deoxy-D-gluconate. D-Altronate <=> 2-Dehydro-3-deoxy-D-gluconate + H2O (R01540, EC 4.2.1.7). Catalysed by altronate dehydratase small subunit: SPA2085; altronate dehydratase large subunit: SPA2084.
4) 2-Dehydro-3-deoxy-D-gluconate <=> 2-Dehydro-3-deoxy-6-phospho-D-gluconate. ATP + 2-Dehydro-3-deoxy-D-gluconate <=> ADP + 2-Dehydro-3-deoxy-6-phospho-D-gluconate (R01541, EC 2.7.1.45). Catalysed by 2-dehydro-3-deoxygluconokinase: kdgK (SPA3468).
5) 2-Dehydro-3-deoxy-6-phospho-D-gluconate <=> Pyruvate + D-Glyceraldehyde 3-phosphate. Reaction R05605 (eda, SPA3617), as in step 4 of module M00008.

Homoprotocatechuate degradation, homoprotocatechuate => 2-oxohept-3-enedioate (module M00533, partly present):
1) 3,4-Dihydroxyphenylacetate <=> 2-Hydroxy-5-carboxymethylmuconate semialdehyde. 3,4-Dihydroxyphenylacetate + Oxygen <=> 2-Hydroxy-5-carboxymethylmuconate semialdehyde (R03303, EC 1.13.11.15). Catalysed by 3,4-dihydroxyphenylacetate 2,3-dioxygenase: hpcB (SPA1747).
2) 2-Hydroxy-5-carboxymethylmuconate semialdehyde <=> 5-Carboxymethyl-2-hydroxymuconate. 2-Hydroxy-5-carboxymethylmuconate semialdehyde + NAD+ + H2O <=> 5-Carboxymethyl-2-hydroxymuconate + NADH + H+ (R04418, EC 1.2.1.60). Catalysed by 5-carboxymethyl-2-hydroxymuconic-semialdehyde dehydrogenase: hpaE (SPA1748).
3) 5-Carboxymethyl-2-hydroxymuconate <=> 5-Carboxy-2-oxohept-3-enedioate (R04379, EC 5.3.3.10). Catalysed by 5-carboxymethyl-2-hydroxymuconate isomerase: hpcD (SPA1746).
4) 5-Carboxy-2-oxohept-3-enedioate <=> 2-Hydroxyhepta-2,4-dienedioate. Reaction R04380. No gene is listed for this step.
5) 2-Hydroxyhepta-2,4-dienedioate <=> 2-Oxohept-3-enedioate. Reaction R04134. No gene is listed for this step.

Further reactions:
- Acetyl-CoA <=> Malonyl-CoA. ATP + Acetyl-CoA + HCO3- <=> ADP + Orthophosphate + Malonyl-CoA (R00742, EC 6.4.1.2). Catalysed by acetyl-CoA carboxylase, biotin carboxylase subunit: accC (SPA3247); acetyl-CoA carboxylase carboxyl transferase subunit alpha: accA (SPA0239); acetyl-CoA carboxylase carboxyl transferase subunit beta: accD (SPA0498); acetyl-CoA carboxylase biotin carboxyl carrier protein: accB (SPA3246).
- 3-Hydroxypropionyl-CoA <=> Propenoyl-CoA. 3-Hydroxypropionyl-CoA <=> Propenoyl-CoA + H2O (R03045, EC 4.2.1.17). Catalysed by 3-hydroxyacyl-CoA dehydrogenase / enoyl-CoA hydratase / 3-hydroxybutyryl-CoA epimerase: yfcX; 3-hydroxyacyl-CoA dehydrogenase / enoyl-CoA hydratase / 3-hydroxybutyryl-CoA epimerase / enoyl-CoA isomerase: fadB.
- Propenoyl-CoA <=> Propanoyl-CoA. Propanoyl-CoA + NADP+ <=> Propenoyl-CoA + NADPH + H+ (R00919, EC 1.3.1.-). Catalysed by acrylyl-CoA reductase (NADPH): yhdH (SPA3243).
- Acetaldehyde <=> Acetyl-CoA. Acetaldehyde + CoA + NAD+ <=> Acetyl-CoA + NADH + H+ (R00228, EC 1.2.1.10). Catalysed by aldehyde dehydrogenase: eutE (SPA0405); acetaldehyde dehydrogenase / alcohol dehydrogenase: adh (SPA1129).
- Oxaloacetate + Acetyl-CoA <=> Citrate. Citrate + CoA <=> Acetyl-CoA + H2O + Oxaloacetate (R00351, EC 2.3.3.1, 2.3.3.5). Catalysed by citrate synthase: gltA (SPA2013); 2-methylcitrate synthase: prpC.
- Isocitrate <=> Oxalosuccinate. Isocitrate + NADP+ <=> Oxalosuccinate + NADPH + H+ (R01899, EC 1.1.1.42). Catalysed by isocitrate dehydrogenase: icdA.
- Oxalosuccinate <=> 2-Oxoglutarate. Oxalosuccinate <=> 2-Oxoglutarate + CO2 (R00268, EC 1.1.1.42). Catalysed by isocitrate dehydrogenase: icdA.
- 2-Oxoglutarate <=> L-Glutamate. L-Glutamate + NADP+ + H2O <=> 2-Oxoglutarate + Ammonia + NADPH + H+ (R00248, EC 1.4.1.13, 1.4.1.3, 1.4.1.4). Catalysed by glutamate dehydrogenase (NAD(P)+): SPA1078; glutamate dehydrogenase (NADP+): gdhA (SPA1545); glutamate synthase (NADPH) large chain: gltB (SPA3198); glutamate synthase (NADPH) small chain: gltD (SPA3199).
- L-Lysine <=> D-Lysine (R00460, EC 5.1.1.10). Catalysed by amino-acid racemase: ygeA (SPA2882).
- (R)-2-Hydroxyglutarate <=> 2-Oxoglutarate (R13036, EC 1.1.-.-). Catalysed by (R)-2-hydroxyglutarate dehydrogenase: ydiJ (SPA1490).
- Glycine <=> L-Serine. 5,10-Methylenetetrahydrofolate + Glycine + H2O <=> Tetrahydrofolate + L-Serine (R00945, EC 2.1.2.1). Catalysed by glycine hydroxymethyltransferase: glyA (SPA0311).
- Hydroxypyruvate <=> D-Glycerate. D-Glycerate + NAD+ <=> Hydroxypyruvate + NADH + H+ (R01388, EC 1.1.1.81). Catalysed by glyoxylate/hydroxypyruvate/2-ketogluconate reductase: yiaE (SPA3498); glyoxylate/hydroxypyruvate reductase: ycdW (SPA1716).
- D-Glycerate <=> 2-Phospho-D-glycerate. D-Glycerate + ATP <=> 2-Phospho-D-glycerate + ADP (R08572, EC 2.7.1.165). Catalysed by glycerate 2-kinase: SPA0377, glxK (SPA2198), SPA2824, garK (SPA3116).
- 2-Phospho-D-glycerate <=> Phosphoenolpyruvate. 2-Phospho-D-glycerate <=> Phosphoenolpyruvate + H2O (R00658, EC 4.2.1.11). Catalysed by enolase 1/2/3: eno (SPA2809).
- 5-Carboxy-2-pentenoyl-CoA <=> (3S)-3-Hydroxyadipyl-CoA. 5-Carboxy-2-pentenoyl-CoA + H2O <=> (3S)-3-Hydroxyadipyl-CoA (R06942, EC 4.2.1.17). Catalysed by 3-hydroxyacyl-CoA dehydrogenase / enoyl-CoA hydratase / 3-hydroxybutyryl-CoA epimerase: yfcX; 3-hydroxyacyl-CoA dehydrogenase / enoyl-CoA hydratase / 3-hydroxybutyryl-CoA epimerase / enoyl-CoA isomerase: fadB.
- (3S)-3-Hydroxyadipyl-CoA <=> 3-Oxoadipyl-CoA. (3S)-3-Hydroxyadipyl-CoA + NAD+ <=> 3-Oxoadipyl-CoA + NADH + H+ (R06941, EC 1.1.1.35). Catalysed by 3-hydroxyacyl-CoA dehydrogenase / enoyl-CoA hydratase / 3-hydroxybutyryl-CoA epimerase: yfcX; 3-hydroxyacyl-CoA dehydrogenase / enoyl-CoA hydratase / 3-hydroxybutyryl-CoA epimerase / enoyl-CoA isomerase: fadB.
- 3-Oxoadipyl-CoA <=> Succinyl-CoA. Succinyl-CoA + Acetyl-CoA <=> CoA + 3-Oxoadipyl-CoA (R00829, EC 2.3.1.16). Catalysed by acetyl-CoA acyltransferase: yfcY, fadA.
- Acetate <=> Acetyl-CoA. ATP + Acetate + CoA <=> AMP + Diphosphate + Acetyl-CoA (R00235, EC 6.2.1.1). Catalysed by acetyl-CoA synthetase: acs (SPA4092).
- CO2 <=> Formate. CO2 + Hydrogen <=> Formate (R12754, EC 1.17.98.5). Catalysed by formate dehydrogenase (hydrogenase) / hydrogen-dependent carbon dioxide reductase: fdhF (SPA4103).
- 10-Formyltetrahydrofolate <=> 5,10-Methenyltetrahydrofolate. 5,10-Methenyltetrahydrofolate + H2O <=> 10-Formyltetrahydrofolate + H+ (R01655, EC 3.5.4.9). Catalysed by methylenetetrahydrofolate dehydrogenase (NADP+) / methenyltetrahydrofolate cyclohydrolase: folD (SPA2183).
- 5,10-Methenyltetrahydrofolate <=> 5,10-Methylenetetrahydrofolate. 5,10-Methylenetetrahydrofolate + NADP+ <=> 5,10-Methenyltetrahydrofolate + NADPH (R01220, EC 1.5.1.5). Catalysed by methylenetetrahydrofolate dehydrogenase (NADP+) / methenyltetrahydrofolate cyclohydrolase: folD.
- 5,10-Methylenetetrahydrofolate <=> 5-Methyltetrahydrofolate. 5-Methyltetrahydrofolate + NAD+ <=> 5,10-Methylenetetrahydrofolate + NADH + H+ (R07168, EC 1.5.1.54). Catalysed by methylenetetrahydrofolate reductase (NADH): metF (SPA3951).
- (2R)-3-Sulfolactate <=> 3-Sulfopyruvate. (2R)-3-Sulfolactate + NAD+ <=> 3-Sulfopyruvate + NADH + H+ (R07136, EC 1.1.1.37). Catalysed by malate dehydrogenase: mdh.
- L-Aspartate <=> 4-Phospho-L-aspartate. ATP + L-Aspartate <=> ADP + 4-Phospho-L-aspartate (R00480, EC 2.7.2.4). Catalysed by aspartate kinase: lysC (SPA4037); bifunctional aspartokinase / homoserine dehydrogenase 1: thrA (SPA0002); bifunctional aspartokinase / homoserine dehydrogenase 2: metL (SPA3944).
- 4-Phospho-L-aspartate <=> L-Aspartate 4-semialdehyde. L-Aspartate 4-semialdehyde + Orthophosphate + NADP+ <=> 4-Phospho-L-aspartate + NADPH + H+ (R02291, EC 1.2.1.11). Catalysed by aspartate-semialdehyde dehydrogenase: asd (SPA3390).
- D-Fructose 6-phosphate <=> D-Fructose 1,6-bisphosphate. ATP + D-Fructose 6-phosphate <=> ADP + D-Fructose 1,6-bisphosphate (R00756, EC 2.7.1.11). Catalysed by 6-phosphofructokinase 1: pfkA (SPA3905); 6-phosphofructokinase 2: pfkB (SPA1518).
- Oxaloacetate <=> Phosphoenolpyruvate. ATP + Oxaloacetate <=> ADP + Phosphoenolpyruvate + CO2 (R00341, EC 4.1.1.49). Catalysed by phosphoenolpyruvate carboxykinase (ATP): pckA (SPA3365).
- (S)-Malate <=> Pyruvate + CO2. (S)-Malate + NADP+ <=> Pyruvate + CO2 + NADPH + H+ (R00216, EC 1.1.1.40). Catalysed by malate dehydrogenase (oxaloacetate-decarboxylating)(NADP+): maeB (SPA0397).
- Acetaldehyde <=> Acetate. Acetaldehyde + NADP+ + H2O <=> Acetate + NADPH + H+ (R00711, EC 1.2.1.-). Catalysed by aldehyde dehydrogenase: aldB (SPA3531).
- Ethylene glycol <=> Glycolaldehyde. Ethylene glycol + NAD+ <=> Glycolaldehyde + NADH + H+ (R01781, EC 1.1.1.77). Catalysed by lactaldehyde reductase: fucO (SPA2837).
- Glycolate <=> Glyoxylate. Glycolate + NADP+ <=> Glyoxylate + NADPH + H+ (R00465, EC 1.1.1.79). Catalysed by glyoxylate/hydroxypyruvate/2-ketogluconate reductase: yiaE; glyoxylate/hydroxypyruvate reductase: ycdW.
- (S)-Malate <=> Glyoxylate. (S)-Malate + CoA <=> Acetyl-CoA + H2O + Glyoxylate (R00472, EC 2.3.3.9). Catalysed by malate synthase: aceB (SPA4021).
- Pyruvate <=> Phosphoenolpyruvate. ATP + Pyruvate <=> ADP + Phosphoenolpyruvate (R00200, EC 2.7.1.40). Catalysed by pyruvate kinase: pykA (SPA0981), pykF (SPA1475).
- Phosphonoacetaldehyde <=> Acetaldehyde. Phosphonoacetaldehyde + H2O <=> Acetaldehyde + Orthophosphate (R00747, EC 3.11.1.1). Catalysed by phosphonoacetaldehyde hydrolase: phnX (SPA2291).
- Pyruvate <=> Acetyl-CoA. Pyruvate + CoA + NAD+ <=> Acetyl-CoA + CO2 + NADH + H+ (R00209, EC 1.2.1.104). Catalysed by pyruvate dehydrogenase E1 component: aceE (SPA0156); dihydrolipoyl dehydrogenase: lpdA (SPA0158); pyruvate dehydrogenase E2 component (dihydrolipoyllysine-residue acetyltransferase): aceF (SPA0157).
- Pyruvate <=> Acetyl-CoA. Acetyl-CoA + Formate <=> CoA + Pyruvate (R00212, EC 2.3.1.54). Catalysed by formate C-acetyltransferase: pflB (SPA1825), tdcE (SPA3110).
- Pyruvate + Succinate semialdehyde <=> 2,4-Dihydroxyhept-2-enedioate. Succinate semialdehyde + Pyruvate <=> 2,4-Dihydroxyhept-2-enedioate (R01647, EC 4.1.2.52). Catalysed by 4-hydroxy-2-oxoheptanedioate aldolase: hpcH (SPA1744).
- Succinate semialdehyde <=> Succinate. Succinate semialdehyde + NAD+ + H2O <=> Succinate + NADH + H+ (R00713, EC 1.2.1.16, 1.2.1.24). Catalysed by succinate-semialdehyde dehydrogenase / glutarate-semialdehyde dehydrogenase: gabD, SPA4340; succinate-semialdehyde dehydrogenase: yneI (SPA1331).
- Succinate semialdehyde <=> Succinate. Succinate semialdehyde + NADP+ + H2O <=> Succinate + NADPH + H+ (R00714, EC 1.2.1.16, 1.2.1.79). Catalysed by succinate-semialdehyde dehydrogenase / glutarate-semialdehyde dehydrogenase: gabD, SPA4340; succinate-semialdehyde dehydrogenase: yneI.
- L-Glutamate <=> L-Glutamine. 2 L-Glutamate + NADP+ <=> L-Glutamine + 2-Oxoglutarate + NADPH + H+ (R00114, EC 1.4.1.13). Catalysed by glutamate synthase (NADPH) large chain: gltB; glutamate synthase (NADPH) small chain: gltD.
- L-Glutamate <=> 2-Oxoglutarate. L-Glutamate + NAD+ + H2O <=> 2-Oxoglutarate + Ammonia + NADH + H+ (R00243, EC 1.4.1.3). Catalysed by glutamate dehydrogenase (NAD(P)+): SPA1078.
